One subsystem of Shewanella_baltica_S15_bc12__testmultiplegenomes_RAST_fbamodel_SEED_model (TheMEMOLab/SalmonMicrobialGenomeAtlas_SMGA), a genome-scale metabolic model of Shewanella baltica: 9 reactions and 9 genes.
The model file names no subsystems; reactions are grouped by the subsystem or pathway that their identifiers have in BiGG, VMH, KEGG or MetaCyc, so a group may be only a fragment of its pathway.

1. pyridoxine 5'-phosphate synthase, EC 2.6.99.2
   1-deoxy-D-xylulose5-phosphate + 3-Amino-2-oxopropyl phosphate → 2 H2O + Phosphate + H+ + Pyridoxine phosphate  (cytosol_0)
   Genes: Shewanella_baltica_S15_bc12__testmultiplegenomes.RAST.CDS.1245

2. Pyridoxine 5-phosphate:oxygen oxidoreductase (deaminating), EC 1.4.3.5
   O2 + Pyridoxine phosphate → Pyridoxal phosphate + H2O2  (cytosol_0)
   Genes: Shewanella_baltica_S15_bc12__testmultiplegenomes.RAST.CDS.1872

3. pyridoxal-5'-phosphate phosphohydrolase, EC 3.1.3.74
   H2O + Pyridoxal phosphate → Phosphate + Pyridoxal  (cytosol_0)
   Genes: Shewanella_baltica_S15_bc12__testmultiplegenomes.RAST.CDS.1834 or Shewanella_baltica_S15_bc12__testmultiplegenomes.RAST.CDS.1832

4. D-erythrose 4-phosphate:NAD+ oxidoreductase, EC 1.2.1.72
   H2O + NAD + D-Erythrose4-phosphate → NADH + 2 H+ + 4-Phosphoerythronate  (cytosol_0)
   Genes: Shewanella_baltica_S15_bc12__testmultiplegenomes.RAST.CDS.847

5. 4-phospho-D-erythronate:NAD+ 2-oxidoreductase, EC 1.1.1.290
   NAD + 4-Phosphoerythronate ⇌ NADH + H+ + 2-Oxo-3-hydroxy-4-phosphobutanoate  (cytosol_0)
   Genes: Shewanella_baltica_S15_bc12__testmultiplegenomes.RAST.CDS.2853

6. O-Phospho-4-hydroxy-L-threonine:2-oxoglutarate aminotransferase, EC 2.6.1.52
   2-Oxoglutarate + 4-(Phosphonooxy)-threonine ⇌ L-Glutamate + 2-Oxo-3-hydroxy-4-phosphobutanoate  (cytosol_0)
   Genes: Shewanella_baltica_S15_bc12__testmultiplegenomes.RAST.CDS.2379

7. Pyridoxamine-5'-phosphate:oxygen oxidoreductase (deaminating), EC 1.4.3.5
   H2O + O2 + Pyridoxamine phosphate → NH3 + Pyridoxal phosphate + H2O2  (cytosol_0)
   Genes: Shewanella_baltica_S15_bc12__testmultiplegenomes.RAST.CDS.1872

8. NAD-dependent threonine 4-phosphate dehydrogenase, EC 1.1.1.262
   NAD + 4-(Phosphonooxy)-threonine ⇌ NADH + H+ + 2-Amino-3-oxo-4-phosphonooxybutyrate  (cytosol_0)
   Genes: Shewanella_baltica_S15_bc12__testmultiplegenomes.RAST.CDS.3464

9. O-Phospho-4-hydroxy-L-threonine phospho-lyase (adding water), EC 4.2.3.1
   H2O + 4-(Phosphonooxy)-threonine → Phosphate + 4-Hydroxy-L-threonine  (cytosol_0)
   Genes: Shewanella_baltica_S15_bc12__testmultiplegenomes.RAST.CDS.3277

Genes: Shewanella_baltica_S15_bc12__testmultiplegenomes.RAST.CDS.1245, Shewanella_baltica_S15_bc12__testmultiplegenomes.RAST.CDS.847, Shewanella_baltica_S15_bc12__testmultiplegenomes.RAST.CDS.1872, Shewanella_baltica_S15_bc12__testmultiplegenomes.RAST.CDS.3464, Shewanella_baltica_S15_bc12__testmultiplegenomes.RAST.CDS.1834, Shewanella_baltica_S15_bc12__testmultiplegenomes.RAST.CDS.1832, Shewanella_baltica_S15_bc12__testmultiplegenomes.RAST.CDS.2853, Shewanella_baltica_S15_bc12__testmultiplegenomes.RAST.CDS.3277, Shewanella_baltica_S15_bc12__testmultiplegenomes.RAST.CDS.2379

Subsystem: Vitamin B6 metabolism